Atrazine degradation in Mycobacterium smegmatis JS623
Subsystem of Path2Models BMID000000142619, a genome-scale metabolic model of Mycobacterium smegmatis JS623. It holds 1 reaction and 3 genes.
The model assigns no subsystems; reactions are grouped by the KEGG pathway of their KEGG reaction, so a group may be only a fragment of its pathway. Arrows are two-way because the pipeline did not curate directions.

1. Urea amidohydrolase (MNXR5297_i), EC 3.5.1.5
   2 H(+) + urea + H2O <=> CO(2) + 2 NH4(+)  (intracellular)
   Genes: Mycsm_03279 or Mycsm_03280 or Mycsm_03281